A KEGG organism pathway
Organism: Pseudoalteromonas translucida TAC125 (Prokaryotes > Bacteria > other Gammaproteobacteria > Pseudoalteromonas)
Projected from a reference pathway through KEGG orthologs, so not all of it need apply to this organism.

[Reactions]
  D-Glucose 1-phosphate => UDP-glucose. UTP + D-Glucose 1-phosphate <=> Diphosphate + UDP-glucose (R00289, EC 2.7.7.9). Catalysed by UTP--glucose-1-phosphate uridylyltransferase: galU (PSHAa0750).
  D-Glucose 1-phosphate <=> D-Glucose 6-phosphate (R08639, EC 5.4.2.2). Catalysed by phosphoglucomutase: pgm (PSHAa1634).
  D-Glucose => D-Glucose 6-phosphate. ATP + D-Glucose <=> ADP + D-Glucose 6-phosphate (R00299, EC 2.7.1.2). Catalysed by glucokinase: PSHAa1364.
  D-Glucose 6-phosphate <=> D-Fructose 6-phosphate (R00771, EC 5.3.1.9). Catalysed by glucose-6-phosphate isomerase: pgi (PSHAa1139).
  alpha,alpha-Trehalose => alpha,alpha'-Trehalose 6-phosphate. alpha,alpha-Trehalose + Protein N(pi)-phospho-L-histidine <=> alpha,alpha'-Trehalose 6-phosphate + Protein histidine (R02780, EC 2.7.1.201). Catalysed by sugar PTS system EIIA component: PSHAa1333.
  Starch <=> Dextrin + Maltose (R02112, EC 3.2.1.1). Catalysed by alpha-amylase: PSHAa1357.
  Maltose => D-Glucose. Maltose + H2O <=> 2 D-Glucose (R00028, EC 3.2.1.20). Catalysed by alpha-glucosidase: PSHAa2848, PSHAa1351.
  Maltose => Maltose 6'-phosphate. Protein N(pi)-phospho-L-histidine + Maltose <=> Protein histidine + Maltose 6'-phosphate (R04111, EC 2.7.1.208). Catalysed by sugar PTS system EIIA component: PSHAa1333.
  Maltodextrin => Maltose. Maltodextrin + H2O <=> Maltose (R11262, EC 3.2.1.1). Catalysed by alpha-amylase: PSHAa1357.
  Sucrose => D-Glucose + D-Fructose. Sucrose + H2O <=> D-Fructose + D-Glucose (R00801, EC 3.2.1.20). Catalysed by alpha-glucosidase: PSHAa2848, PSHAa1351.
  D-Fructose => D-Fructose 6-phosphate. ATP + D-Fructose <=> ADP + D-Fructose 6-phosphate (R00760, EC 2.7.1.4). Catalysed by fructokinase: PSHAb0209.
  UDP-glucose => Cellulose. UDP-glucose + Cellulose <=> UDP + Cellulose (R02889, EC 2.4.1.12). Catalysed by cellulose synthase (UDP-forming): bcsA (PSHAa2162).

This pathway is Starch and sucrose metabolism - Pseudoalteromonas translucida TAC125.
KEGG pathway pha00500
Class: Metabolism > Carbohydrate metabolism
